AGORA2 Bacteroides vulgatus ERR1022411: Inositol phosphate metabolism
Organism: Bacteroides vulgatus ERR1022411
4 reactions and 2 genes.

- 1D-myo-inositol 1-phosphate(2-) <=> D-Glucose 6-phosphate in the cytosol. Myo-inositol-1-phosphate isomerase (EC 5.5.1.4), encoded by ERR1022411.contigs.RAST.CDS.3634.
- H2O + 1D-myo-inositol 1-phosphate(2-) => myo-inositol + phosphate in the cytosol. Myo-Inositol 1-Phosphatase (EC 3.1.3.25), encoded by ERR1022411.contigs.RAST.CDS.1862.
- H2O + 1D-myo-inositol 3-phosphate(2-) => myo-inositol + phosphate in the cytosol. Myo-Inositol 3-Phosphatase (EC 3.1.3.25), encoded by ERR1022411.contigs.RAST.CDS.1862.
- H2O + 1D-myo-inositol 4-phosphate(2-) => myo-inositol + phosphate in the cytosol. Myo-Inositol 4-Phosphatase (EC 3.1.3.25), encoded by ERR1022411.contigs.RAST.CDS.1862.

Genes: ERR1022411.contigs.RAST.CDS.3634, ERR1022411.contigs.RAST.CDS.1862